Pseudomonas_putida_KT2440_SEED_model (yw595/SEED): Isoleucine degradation
Organism: Pseudomonas putida KT2440
8 reactions and 20 genes.

- 2-Oxoglutarate + L-Isoleucine ⇌ L-Glutamate + 3MOP in the cytosol. L-Isoleucine:2-oxoglutarate aminotransferase (EC 2.6.1.42), encoded by peg.3478.
- TPP + H+ + 3MOP → CO2 + 2-Methyl-1-hydroxybutyl-TPP in the cytosol. rxn07434 (EC 1.2.4.4), encoded by peg.4345 and peg.4346.
- Lipoamide + 2-Methyl-1-hydroxybutyl-TPP ⇌ TPP + S-(2-Methylbutanoyl)-dihydrolipoamide-E in the cytosol. rxn07435 (EC 1.2.4.4), encoded by peg.4345 and peg.4346.
- Dihydrolipoamide + 2-Methylbutyryl-CoA ⇌ CoA + S-(2-Methylbutanoyl)-dihydrolipoamide-E in the cytosol. (S)-2-methylbutanoyl-CoA:enzyme N6-(dihydrolipoyl)lysine (EC 2.3.1.168), encoded by peg.4347.
- NAD + 2-methyl-3-hydroxy-butyryl-CoA ⇌ NADH + H+ + 2-Methylacetoacetyl-CoA in the cytosol. (2S,3S)-3-hydroxy-2-methylbutanoyl-CoA:NAD+ oxidoreductase (EC 1.1.1.35), encoded by (peg.2027) or (peg.2115) or (peg.299).
- Acetyl-CoA + Propionyl-CoA ⇌ CoA + 2-Methylacetoacetyl-CoA in the cytosol. Propanoyl-CoA:acetyl-CoA C-acyltransferase (EC 2.3.1.16), encoded by (peg.2031) or (peg.2116) or (peg.3325) or (peg.3714) or (peg.575).
- 2-methyl-3-hydroxy-butyryl-CoA ⇌ H2O + Tiglyl-CoA in the cytosol. (2S,3S)-3-Hydroxy-2-methylbutanoyl-CoA hydro-liase (EC 4.2.1.17), encoded by (peg.1400) or (peg.2027) or (peg.2115) or (peg.3688) or (peg.3694).
- O2 + 2 2-Methylbutyryl-CoA → 2 H2O + 2 Tiglyl-CoA in the cytosol. (S)-2-methylbutanoyl-CoA:oxygen 2,3-oxidoreductase (EC 1.3.99.2), encoded by (peg.1878) or (peg.2195) or (peg.3459) or (peg.3604) or (peg.3687).